One subsystem of AGORA2 Staphylococcus aureus HI049B, a genome-scale metabolic model of Staphylococcus aureus HI049B, version 2.01: 8 reactions and 8 genes.

- L-alanine + H2O + NAD+ → H+ + NADH + Ammonium + Pyruvate in the cytosol. L-alanine dehydrogenase (EC 1.4.1.1), encoded by 1156996.3.877.peg or 1156996.3.1204.peg.
- L-alanine ⇌ D-alanine in the cytosol. Alanine Racemase (EC 5.1.1.1), encoded by 1156996.3.1550.peg.
- 2 D-alanine + ATP → ADP + D-Alanyl-D-alanine + H+ + phosphate in the cytosol. D-alanine--D-alanine ligase (EC 6.3.2.4), no gene assigned.
- N(omega)-(L-Arginino)succinate ⇌ L-arginine + Fumarate in the cytosol. Argininosuccinate Lyase (EC 4.3.2.1), encoded by 1156996.3.1403_25.peg or 1156996.3.391_26.peg.
- L-aspartate + ATP + L-citrulline → AMP + N(omega)-(L-Arginino)succinate + H+ + Diphosphate in the cytosol. Argininosuccinate Synthase (EC 6.3.4.5), encoded by 1156996.3.392_23.peg.
- L-aspartate + ATP + L-glutamine + H2O → AMP + L-asparagine + L-glutamate + H+ + Diphosphate in the cytosol. Asparagine Synthase (Glutamine-Hydrolysing) (EC 6.3.5.4), no gene assigned.
- L-asparagine + H2O → L-aspartate + Ammonium in the cytosol. L-Asparagine Amidohydrolase / Cyanoamino Acid Metabolism / Nitrogen Metabolism Ec:3.5.1.1 Ec:3.5.1.38, encoded by 1156996.3.916_15.peg.
- 2-Oxoglutarate + L-aspartate ⇌ L-glutamate + Oxaloacetate in the cytosol. Aspartate Transaminase (EC 2.6.1.1), encoded by 1156996.3.1432.peg.

Subsystem: Alanine and aspartate metabolism